AGORA2 Enterococcus faecalis B2255: Ubiquinone and other terpenoid-quinone biosynthesis
Organism: Enterococcus faecalis B2255
24 reactions and 11 genes.

1. Chorismate pyruvate lyase, EC 4.1.3.40
   chorismate -> 4-hydroxybenzoate + Pyruvate  (cytosol)
   MetaNetX MNXR1161

2. Hydroxybenzoate octaprenyltransferase, EC 2.5.1.39
   4-hydroxybenzoate + all-trans-Octaprenyl diphosphate -> 3-Octaprenyl-4-hydroxybenzoate + Diphosphate  (cytosol)
   MetaNetX MNXR55621

3. Octaprenyl-hydroxybenzoate decarboxylase, EC 4.1.1.-
   3-Octaprenyl-4-hydroxybenzoate + H+ -> 2-Octaprenylphenol + CO2  (cytosol)
   MetaNetX MNXR3978

4. 2-Octaprenylphenol hydroxylase (anaerobic)
   2-Octaprenylphenol + 2 ATP + 3 H2O + NAD+ -> 2-Octaprenyl-6-hydroxyphenol + 2 ADP + 3 H+ + NADH + 2 phosphate  (cytosol)
   MetaNetX MNXR3981

5. 2-octaprenyl-6-hydroxyphenol methylase, EC 2.1.1.222, 2.1.1.64
   2-Octaprenyl-6-hydroxyphenol + S-Adenosyl-L-methionine -> 2-Octaprenyl-6-methoxyphenol + S-Adenosyl-L-homocysteine + H+  (cytosol)
   MetaNetX MNXR3953

6. 2-octaprenyl-6-methoxyphenol hydroxylase (anaerobic), EC 1.14.13.-
   2-Octaprenyl-6-methoxyphenol + 2 ATP + 3 H2O + NAD+ -> 2-Octaprenyl-6-methoxy-1,4-benzoquinol + 2 ADP + 3 H+ + NADH + 2 phosphate  (cytosol)

7. 2-Octaprenyl-6-methoxy-benzoquinol methylase, EC 2.1.1.201
   2-Octaprenyl-6-methoxy-1,4-benzoquinol + S-Adenosyl-L-methionine -> 2-Octaprenyl-3-methyl-6-methoxy- 1,4-benzoquinol + S-Adenosyl-L-homocysteine + H+  (cytosol)
   MetaNetX MNXR69584

8. 2-Octaprenyl-3-methyl-6-methoxy-1,4-benzoquinol hydroxylase (anaerobic), EC 1.14.13.-
   2-Octaprenyl-3-methyl-6-methoxy- 1,4-benzoquinol + 2 ATP + 3 H2O + NAD+ -> 2-Octaprenyl-3-methyl-5-hydroxy-6-methoxy-1,4-benzoquinol + 2 ADP + 3 H+ + NADH + 2 phosphate  (cytosol)
   MetaNetX MNXR69587

9. 3-Dimethylubiquinonol 3-methyltransferase, EC 2.1.1.64
   2-Octaprenyl-3-methyl-5-hydroxy-6-methoxy-1,4-benzoquinol + S-Adenosyl-L-methionine -> S-Adenosyl-L-homocysteine + H+ + Ubiquinol-8  (cytosol)
   MetaNetX MNXR1632

10. S-adenosylmethione,2-demthylmenaquinone methyltransferase (menaquinone 7)
   S-Adenosyl-L-homocysteine + Menaquinol 7 + NADP+ -> 2-Demethylmenaquinone 7 + S-Adenosyl-L-methionine + NADPH  (cytosol)
   MetaNetX MNXR93929

11. 1,4-dihydroxy-2-naphthoate polyprenyltransferase, EC 2.5.1.74
   2-Demethylmenaquinone 7 + CO2 + NADH + Diphosphate -> 1,4-Dihydroxy-2-naphthoate + all-trans-Heptaprenyl diphosphate + NAD+  (cytosol)
   MetaNetX MNXR79883

12. 1,4-dihydroxy-2-naphthoate octaprenyltransferase
   1,4-Dihydroxy-2-naphthoate + all-trans-Octaprenyl diphosphate -> 2-Demethylmenaquinone 8 + CO2 + H+ + Diphosphate  (cytosol)
   Genes: 1157355.3.1965.peg or 1157355.3.3061.peg

13. S-adenosylmethione:2-demthylmenaquinone methyltransferase (menaquinone 8)
   2-Demethylmenaquinone 8 + S-Adenosyl-L-methionine <-> S-Adenosyl-L-homocysteine + H+ + Menaquinone 8  (cytosol)
   MetaNetX MNXR68360

14. 1,4-dihydroxy-2-naphthoate octaprenyltransferase, EC 2.5.1.74
   1,4-Dihydroxy-2-naphthoate + H+ + all-trans-Octaprenyl diphosphate -> 2-Demethylmenaquinol 8 + CO2 + Diphosphate  (cytosol)
   MetaNetX MNXR55224

15. S-adenosylmethione:2-demthylmenaquinole methyltransferase (menaquinone 8), EC 2.1.1.163
   2-Demethylmenaquinol 8 + S-Adenosyl-L-methionine -> S-Adenosyl-L-homocysteine + H+ + Menaquinol 8  (cytosol)
   MetaNetX MNXR710

16. 2 succinyl 6 hydroxy 2 4 cyclohexadiene 1 carboxylate synthase, EC 4.2.99.20, 2.2.1.9
   2-Oxoglutarate + H+ + Isochorismate <-> 2-Succinyl-6-hydroxy-2,4-cyclohexadiene-1-carboxylate + CO2 + Pyruvate  (cytosol)
   MetaNetX MNXR27537

17. O-succinylbenzoate-CoA synthase, EC 4.2.1.-
   2-Succinyl-6-hydroxy-2,4-cyclohexadiene-1-carboxylate -> H2O + o-Succinylbenzoate  (cytosol)
   Genes: 1157355.3.429.peg or 1157355.3.827.peg
   MetaNetX MNXR4945

18. o-succinylbenzoate-CoA ligase, EC 6.2.1.26
   ATP + CoA + o-Succinylbenzoate -> AMP + Diphosphate + O-Succinylbenzoyl-CoA  (cytosol)
   Genes: 1157355.3.425.peg
   MetaNetX MNXR4944

19. 1,4-dihydroxy-2-naphthoyl-CoA synthase
   H+ + O-Succinylbenzoyl-CoA -> 1,4-Dihydroxy-2-naphthoyl-CoA + H2O  (cytosol)
   Genes: S9S_RS06645

20. 1,4-dihydroxy-2-naphthoyl-CoA hydrolase
   1,4-Dihydroxy-2-naphthoyl-CoA + H2O -> CoA + 1,4-Dihydroxy-2-naphthoate + H+  (cytosol)
   Genes: 1157355.3.423.peg

21. naphthoate synthase, EC 4.1.3.36
   O-Succinylbenzoyl-CoA -> CoA + 1,4-Dihydroxy-2-naphthoate  (cytosol)
   Genes: 1157355.3.424.peg
   MetaNetX MNXR3857

22. isochorismate synthase, EC 5.4.99.6
   chorismate <-> Isochorismate  (cytosol)
   Genes: 1157355.3.426.peg
   MetaNetX MNXR3070

23. 2-succinyl-5-enolpyruvyl-6-hydroxy-3-cyclohexene-1-carboxylic-acid synthase, EC 2.2.1.9
   2-Oxoglutarate + H+ + Isochorismate -> 2-Succinyl-5-enolpyruvyl-6-hydroxy-3-cyclohexene-1-carboxylate + CO2  (cytosol)
   Genes: 1157355.3.427.peg
   MetaNetX MNXR57284

24. 2-succinyl-6-hydroxy-2,4-cyclohexadiene-1-carboxylate synthase, EC 4.2.99.20
   2-Succinyl-5-enolpyruvyl-6-hydroxy-3-cyclohexene-1-carboxylate -> 2-Succinyl-6-hydroxy-2,4-cyclohexadiene-1-carboxylate + Pyruvate  (cytosol)
   Genes: 1157355.3.428.peg
   MetaNetX MNXR57288